Cardiolipin Biosynthesis CL(i-15:0/16:0/23:0/23:0) (SMP0315949)

Organism: Mus musculus
Category: Metabolite Pathway / Metabolic

Summary
Cardiolipin (CL) is an important component of the inner mitochondrial membrane where it constitutes about 20% of the total lipid composition. It is essential for the optimal function of numerous enzymes that are involved in mitochondrial energy metabolism (Wikipedia). Cardiolipin biosynthesis occurs mainly in the mitochondria, but there also exists an alternative synthesis route for CDP-diacylglycerol that takes place in the endoplasmic reticulum. This second route may supplement this pathway. All membrane-localized enzymes are coloured dark green in the image. First, dihydroxyacetone phosphate (or glycerone phosphate) from glycolysis is used by the cytosolic enzyme glycerol-3-phosphate dehydrogenase [NAD(+)] to synthesize sn-glycerol 3-phosphate. Second, the mitochondrial outer membrane enzyme glycerol-3-phosphate acyltransferase esterifies an acyl-group to the sn-1 position of sn-glycerol 3-phosphate to form 1-acyl-sn-glycerol 3-phosphate (lysophosphatidic acid or LPA). Third, the enzyme 1-acyl-sn-glycerol-3-phosphate acyltransferase converts LPA into phosphatidic acid (PA or 1,2-diacyl-sn-glycerol 3-phosphate) by esterifying an acyl-group to the sn-2 position of the glycerol backbone. PA is then transferred to the inner mitochondrial membrane to continue cardiolipin synthesis. Fourth, magnesium-dependent phosphatidate cytidylyltransferase catalyzes the conversion of PA into CDP-diacylglycerol. Fifth, CDP-diacylglycerol--glycerol-3-phosphate 3-phosphatidyltransferase synthesizes phosphatidylglycerophosphate (PGP). Sixth, phosphatidylglycerophosphatase and protein-tyrosine phosphatase dephosphorylates PGP to form phosphatidylglycerol (PG). Last, cardiolipin synthase catalyzes the synthesis of cardiolipin by transferring a phosphatidyl group from a second CDP-diacylglycerol to PG. It requires a divalent metal cation cofactor.

References
PMID 3027100, PMID 3755721, PMID 3015943, PMID 1721057, PMID 16682971, PMID 16141072